A KEGG organism pathway
Organism: Cronobacter sakazakii Sp291 (Prokaryotes > Bacteria > Enterobacteria > Cronobacter)
The steps and any description are KEGG's general ones. This genome's genes are matched to them by orthology.

Reaction sequence 1
(1) ADP => dADP. dADP + Thioredoxin disulfide + H2O <=> Thioredoxin + ADP (R02017, EC 1.17.4.1). Catalysed by ribonucleoside-diphosphate reductase alpha chain: CSSP291_02960, CSSP291_04885; ribonucleoside-diphosphate reductase beta chain: nrdF (CSSP291_02955), nrdB (CSSP291_04880).
(2) dADP <=> dATP. ATP + dADP <=> ADP + dATP (R01137, EC 2.7.4.6). Catalysed by nucleoside-diphosphate kinase: ndk (CSSP291_03640).
(3) New starting compound: GDP => dGDP. dGDP + Thioredoxin disulfide + H2O <=> GDP + Thioredoxin (R02019, EC 1.17.4.1). Catalysed by ribonucleoside-diphosphate reductase alpha chain: CSSP291_02960, CSSP291_04885; ribonucleoside-diphosphate reductase beta chain: nrdF, nrdB.
(4) dGDP <=> dGTP. ATP + dGDP <=> ADP + dGTP (R01857, EC 2.7.4.6). Catalysed by nucleoside-diphosphate kinase: ndk.
(5) New starting compound: CDP => dCDP. dCDP + Thioredoxin disulfide + H2O <=> Thioredoxin + CDP (R02024, EC 1.17.4.1). Catalysed by ribonucleoside-diphosphate reductase alpha chain: CSSP291_02960, CSSP291_04885; ribonucleoside-diphosphate reductase beta chain: nrdF, nrdB.
(6) dCDP <=> dCTP. ATP + dCDP <=> ADP + dCTP (R02326, EC 2.7.4.6). Catalysed by nucleoside-diphosphate kinase: ndk.
(7) New starting compound: UDP <=> dUDP. dUDP + Thioredoxin disulfide + H2O <=> Thioredoxin + UDP (R02018, EC 1.17.4.1). Catalysed by ribonucleoside-diphosphate reductase alpha chain: CSSP291_02960, CSSP291_04885; ribonucleoside-diphosphate reductase beta chain: nrdF, nrdB.
(8) dUDP <=> dUTP. ATP + dUDP <=> ADP + dUTP (R02331, EC 2.7.4.6). Catalysed by nucleoside-diphosphate kinase: ndk.

Reaction sequence 2
(1) UDP <=> dUDP. Reaction R02018 (CSSP291_02960, CSSP291_04885, nrdF, nrdB), as in step 7 of reaction sequence 1.
(2) dUDP <=> dUTP. Reaction R02331 (ndk), as in step 8 of reaction sequence 1.
(3) dUTP => dUMP. dUTP + H2O <=> dUMP + Diphosphate (R02100, EC 3.6.1.23). Catalysed by dUTP diphosphatase: dut (CSSP291_18945).
(4) dUMP => dTMP. dUMP + 5,10-Methylenetetrahydrofolate <=> Dihydrofolate + dTMP (R02101, EC 2.1.1.45). Catalysed by thymidylate synthase: thyA (CSSP291_02490).
(5) dTMP => dTDP. ATP + dTMP <=> ADP + dTDP (R02094, EC 2.7.4.9). Catalysed by dTMP kinase: tmk (CSSP291_10635).
(6) dTDP <=> dTTP. ATP + dTDP <=> ADP + dTTP (R02093, EC 2.7.4.6). Catalysed by nucleoside-diphosphate kinase: ndk.

Reaction sequence 3
(1) IMP => Xanthosine 5'-phosphate. IMP + NAD+ + H2O <=> Xanthosine 5'-phosphate + NADH + H+ (R01130, EC 1.1.1.205). Catalysed by IMP dehydrogenase: CSSP291_03700.
(2) Xanthosine 5'-phosphate => GMP. ATP + Xanthosine 5'-phosphate + Ammonia <=> AMP + Diphosphate + GMP (R01230, EC 6.3.5.2). Catalysed by GMP synthase (glutamine-hydrolysing): guaA (CSSP291_03705). Alternatively: ATP + Xanthosine 5'-phosphate + L-Glutamine + H2O <=> AMP + Diphosphate + GMP + L-Glutamate (R01231, EC 6.3.5.2). Catalysed by GMP synthase (glutamine-hydrolysing): guaA.
(3) GMP <=> GDP. ATP + GMP <=> ADP + GDP (R00332, EC 2.7.4.8). Catalysed by guanylate kinase: gmk (CSSP291_18910).
(4) GDP <=> GTP. ATP + GDP <=> ADP + GTP (R00330, EC 2.7.4.6). Catalysed by nucleoside-diphosphate kinase: ndk.

Reaction sequence 4
(1) UMP <=> UDP. ATP + UMP <=> ADP + UDP (R00158, EC 2.7.4.22). Catalysed by uridylate kinase: pyrH (CSSP291_14670).
(2) UDP <=> UTP. ATP + UDP <=> ADP + UTP (R00156, EC 2.7.4.6). Catalysed by nucleoside-diphosphate kinase: ndk.
(3) UTP => CTP. ATP + UTP + Ammonia <=> ADP + Orthophosphate + CTP (R00571, EC 6.3.4.2). Catalysed by CTP synthase: pyrG (CSSP291_02650). Alternatively: ATP + UTP + L-Glutamine + H2O <=> ADP + Orthophosphate + CTP + L-Glutamate (R00573, EC 6.3.4.2). Catalysed by CTP synthase: pyrG.
(4) CTP <=> CDP. ATP + CDP <=> ADP + CTP (R00570, EC 2.7.4.6). Catalysed by nucleoside-diphosphate kinase: ndk.

Reaction sequence 5 (genes listed for only part of it)
(1) AMP => IMP. Reaction R00181. No gene is listed for this step.
(2) IMP => Inosine. IMP + H2O <=> Inosine + Orthophosphate (R01126, EC 3.1.3.5, 3.1.3.-). Catalysed by 5'-nucleotidase: CSSP291_12600; 5'/3'-nucleotidase: surE (CSSP291_02765); 5'-nucleotidase / UDP-sugar diphosphatase: ushA (CSSP291_13235); GMP/IMP 5'-nucleotidase: CSSP291_19995.
(3) From the substrate of step 1: AMP => Adenosine. AMP + H2O <=> Adenosine + Orthophosphate (R00183, EC 3.1.3.5). Catalysed by 5'-nucleotidase: CSSP291_12600; 5'/3'-nucleotidase: surE; 5'-nucleotidase / UDP-sugar diphosphatase: ushA.
(4) Adenosine => Inosine. Adenosine + H2O <=> Inosine + Ammonia (R01560, EC 3.5.4.4). Catalysed by adenosine deaminase: CSSP291_09420; purine-nucleoside/S-methyl-5'-thioadenosine phosphorylase / adenosine deaminase: CSSP291_03295.
(5) Inosine <=> Hypoxanthine. Inosine + Orthophosphate <=> Hypoxanthine + alpha-D-Ribose 1-phosphate (R01863, EC 2.4.2.1). Catalysed by purine-nucleoside phosphorylase: CSSP291_15585; purine-nucleoside/S-methyl-5'-thioadenosine phosphorylase / adenosine deaminase: CSSP291_03295; purine/pyrimidine-nucleoside phosphorylase: CSSP291_13850.
(6) Hypoxanthine => Xanthine. Hypoxanthine + NAD+ + H2O <=> Xanthine + NADH + H+ (R01768, EC 1.17.1.4). Catalysed by xanthine dehydrogenase YagR molybdenum-binding subunit: CSSP291_19190; xanthine dehydrogenase YagS FAD-binding subunit: CSSP291_19185; xanthine dehydrogenase YagT iron-sulfur-binding subunit: CSSP291_19180.
(7) Xanthine => Urate. Xanthine + NAD+ + H2O <=> Urate + NADH + H+ (R02103, EC 1.17.1.4). Catalysed by xanthine dehydrogenase YagR molybdenum-binding subunit: CSSP291_19190; xanthine dehydrogenase YagS FAD-binding subunit: CSSP291_19185; xanthine dehydrogenase YagT iron-sulfur-binding subunit: CSSP291_19180.

Reaction sequence 6
(1) IMP => N6-(1,2-Dicarboxyethyl)-AMP. GTP + IMP + L-Aspartate <=> GDP + Orthophosphate + N6-(1,2-Dicarboxyethyl)-AMP (R01135, EC 6.3.4.4). Catalysed by adenylosuccinate synthase: CSSP291_00830.
(2) N6-(1,2-Dicarboxyethyl)-AMP => AMP. N6-(1,2-Dicarboxyethyl)-AMP <=> Fumarate + AMP (R01083, EC 4.3.2.2). Catalysed by adenylosuccinate lyase: CSSP291_10480.
(3) AMP <=> ADP. ATP + AMP <=> 2 ADP (R00127, EC 2.7.4.3). Catalysed by adenylate kinase: adk (CSSP291_13270).
(4) ADP <=> ATP. ATP + NDP <=> ADP + Nucleoside triphosphate (R00331, EC 2.7.4.6). Catalysed by nucleoside-diphosphate kinase: ndk.

Reaction sequence 7 (genes listed for only part of it)
(1) GMP => Guanosine. GMP + H2O <=> Guanosine + Orthophosphate (R01227, EC 3.1.3.5, 3.1.3.-). Catalysed by 5'-nucleotidase: CSSP291_12600; 5'/3'-nucleotidase: surE; 5'-nucleotidase / UDP-sugar diphosphatase: ushA; GMP/IMP 5'-nucleotidase: CSSP291_19995.
(2) Guanosine <=> Guanine. Guanosine + Orthophosphate <=> Guanine + alpha-D-Ribose 1-phosphate (R02147, EC 2.4.2.1). Catalysed by purine-nucleoside phosphorylase: CSSP291_15585; purine-nucleoside/S-methyl-5'-thioadenosine phosphorylase / adenosine deaminase: CSSP291_03295; purine/pyrimidine-nucleoside phosphorylase: CSSP291_13850.
(3) Guanine => Xanthine. Reaction R01676. No gene is listed for this step.
(4) Xanthine => Urate. Reaction R02103 (CSSP291_19190, CSSP291_19185, CSSP291_19180), as in step 7 of reaction sequence 5.

Further reactions
AMP => Adenine. AMP + H2O <=> Adenine + D-Ribose 5-phosphate (R00182, EC 3.2.2.4). Catalysed by AMP nucleosidase: CSSP291_05780; pyrimidine/purine-5'-nucleotide nucleosidase: CSSP291_02600.
Adenine <=> AMP. AMP + Diphosphate <=> Adenine + 5-Phospho-alpha-D-ribose 1-diphosphate (R00190, EC 2.4.2.7). Catalysed by adenine phosphoribosyltransferase: CSSP291_13320.
Hypoxanthine => IMP. IMP + Diphosphate <=> Hypoxanthine + 5-Phospho-alpha-D-ribose 1-diphosphate (R01132, EC 2.4.2.8). Catalysed by hypoxanthine phosphoribosyltransferase: CSSP291_14840.
GMP => IMP. IMP + Ammonia + NADP+ <=> GMP + NADPH + H+ (R01134, EC 1.7.1.7). Catalysed by GMP reductase: CSSP291_14970.
dGTP => Deoxyguanosine. dGTP + H2O <=> Deoxyguanosine + Triphosphate (R01856, EC 3.1.5.1). Catalysed by dGTPase: dgt (CSSP291_14710).
dGMP => Deoxyguanosine. dGMP + H2O <=> Deoxyguanosine + Orthophosphate (R01968, EC 3.1.3.5, 3.1.3.89). Catalysed by 5'-nucleotidase: CSSP291_12600; 5'/3'-nucleotidase: surE; 5'-deoxynucleotidase: CSSP291_04700; 5'-nucleotidase / UDP-sugar diphosphatase: ushA.
Deoxyguanosine <=> Guanine. Deoxyguanosine + Orthophosphate <=> Guanine + 2-Deoxy-D-ribose 1-phosphate (R01969, EC 2.4.2.1). Catalysed by purine-nucleoside phosphorylase: CSSP291_15585.
Guanine => GMP. GMP + Diphosphate <=> Guanine + 5-Phospho-alpha-D-ribose 1-diphosphate (R01229, EC 2.4.2.22, 2.4.2.8). Catalysed by hypoxanthine phosphoribosyltransferase: CSSP291_14840; xanthine phosphoribosyltransferase: CSSP291_14420.
dGMP <=> dGDP. ATP + dGMP <=> ADP + dGDP (R02090, EC 2.7.4.8). Catalysed by guanylate kinase: gmk.
CMP => Cytosine. CMP + H2O <=> Cytosine + D-Ribose 5-phosphate (R00510, EC 3.2.2.10). Catalysed by pyrimidine/purine-5'-nucleotide nucleosidase: CSSP291_02600.
Cytosine => Uracil. Cytosine + H2O <=> Uracil + Ammonia (R00974, EC 3.5.4.1). Catalysed by cytosine/creatinine deaminase: CSSP291_15750.
Uracil => UMP. UMP + Diphosphate <=> Uracil + 5-Phospho-alpha-D-ribose 1-diphosphate (R00966, EC 2.4.2.9). Catalysed by uracil phosphoribosyltransferase: CSSP291_03740.
UMP => Uridine. UMP + H2O <=> Uridine + Orthophosphate (R00963, EC 3.1.3.5, 3.1.3.-). Catalysed by 5'-nucleotidase: CSSP291_12600; 5'/3'-nucleotidase: surE; pyrimidine 5'-nucleotidase: CSSP291_15635; 5'-nucleotidase / UDP-sugar diphosphatase: ushA.
Uridine => UMP. ATP + Uridine <=> ADP + UMP (R00964, EC 2.7.1.48). Catalysed by uridine kinase: CSSP291_05480.
UMP => Uracil. UMP + H2O <=> Uracil + D-Ribose 5-phosphate (R12955, EC 3.2.2.10). Catalysed by pyrimidine/purine-5'-nucleotide nucleosidase: CSSP291_02600.
Uridine => UMP. GTP + Uridine <=> GDP + UMP (R00968, EC 2.7.1.48). Catalysed by uridine kinase: CSSP291_05480.
Uridine => Uracil. Uridine + H2O <=> Uracil + D-Ribose (R01080, EC 3.2.2.3, 3.2.2.8). Catalysed by non-specific riboncleoside hydrolase: CSSP291_15315.
Uridine <=> Uracil. Uridine + Orthophosphate <=> Uracil + alpha-D-Ribose 1-phosphate (R01876, EC 2.4.2.2, 2.4.2.3). Catalysed by uridine phosphorylase: CSSP291_17265; purine/pyrimidine-nucleoside phosphorylase: CSSP291_13850.
CMP => Cytidine. CMP + H2O <=> Cytidine + Orthophosphate (R00511, EC 3.1.3.5, 3.1.3.-). Catalysed by 5'-nucleotidase: CSSP291_12600; 5'/3'-nucleotidase: surE; pyrimidine 5'-nucleotidase: CSSP291_15635; 5'-nucleotidase / UDP-sugar diphosphatase: ushA.
Cytidine => CMP. ATP + Cytidine <=> ADP + CMP (R00513, EC 2.7.1.48). Catalysed by uridine kinase: CSSP291_05480.
CMP <=> CDP. ATP + CMP <=> ADP + CDP (R00512, EC 2.7.4.25). Catalysed by CMP/dCMP kinase: cmk (CSSP291_11355).
Cytidine => CMP. GTP + Cytidine <=> GDP + CMP (R00517, EC 2.7.1.48). Catalysed by uridine kinase: CSSP291_05480.
Cytidine => Uridine. Cytidine + H2O <=> Uridine + Ammonia (R01878, EC 3.5.4.5). Catalysed by cytidine deaminase: CSSP291_05195.
Cytidine => Cytosine. Cytidine + H2O <=> Cytosine + D-Ribose (R02137, EC 3.2.2.8). Catalysed by non-specific riboncleoside hydrolase: CSSP291_15315.
Cytidine <=> Cytosine. Cytidine + Orthophosphate <=> Cytosine + alpha-D-Ribose 1-phosphate (R02296, EC 2.4.2.2). Catalysed by purine/pyrimidine-nucleoside phosphorylase: CSSP291_13850.
dCTP => dCMP. dCTP + H2O <=> dCMP + Diphosphate (R01668, EC 3.6.1.65). Catalysed by (d)CTP diphosphatase: CSSP291_10245.
dUMP => dUDP. ATP + dUMP <=> ADP + dUDP (R02098, EC 2.7.4.9). Catalysed by dTMP kinase: tmk.
dUMP => Deoxyuridine. dUMP + H2O <=> Deoxyuridine + Orthophosphate (R02102, EC 3.1.3.5, 3.1.3.89, 3.1.3.-). Catalysed by 5'-nucleotidase: CSSP291_12600; 5'/3'-nucleotidase: surE; 5'-deoxynucleotidase: CSSP291_04700; pyrimidine 5'-nucleotidase: CSSP291_15635; 5'-nucleotidase / UDP-sugar diphosphatase: ushA.
Deoxyuridine => dUMP. ATP + Deoxyuridine <=> ADP + dUMP (R02099, EC 2.7.1.21). Catalysed by thymidine kinase: CSSP291_07425.
dCMP => Deoxycytidine. dCMP + H2O <=> Deoxycytidine + Orthophosphate (R01664, EC 3.1.3.5, 3.1.3.89, 3.1.3.-). Catalysed by 5'-nucleotidase: CSSP291_12600; 5'/3'-nucleotidase: surE; 5'-deoxynucleotidase: CSSP291_04700; pyrimidine 5'-nucleotidase: CSSP291_15635; 5'-nucleotidase / UDP-sugar diphosphatase: ushA.
dCMP <=> dCDP. ATP + dCMP <=> ADP + dCDP (R01665, EC 2.7.4.25). Catalysed by CMP/dCMP kinase: cmk.
Deoxycytidine => Deoxyuridine. Deoxycytidine + H2O <=> Deoxyuridine + Ammonia (R02485, EC 3.5.4.5). Catalysed by cytidine deaminase: CSSP291_05195.
dCTP => dUTP. dCTP + H2O <=> dUTP + Ammonia (R02325, EC 3.5.4.13). Catalysed by dCTP deaminase: dcd (CSSP291_05485).
dTMP => Thymidine. dTMP + H2O <=> Thymidine + Orthophosphate (R01569, EC 3.1.3.5, 3.1.3.89, 3.1.3.-). Catalysed by 5'-nucleotidase: CSSP291_12600; 5'/3'-nucleotidase: surE; 5'-deoxynucleotidase: CSSP291_04700; pyrimidine 5'-nucleotidase: CSSP291_15635; 5'-nucleotidase / UDP-sugar diphosphatase: ushA.
Thymidine => dTMP. ATP + Thymidine <=> ADP + dTMP (R01567, EC 2.7.1.21). Catalysed by thymidine kinase: CSSP291_07425.
dTMP => Thymine. dTMP + H2O <=> Thymine + 2-Deoxy-D-ribose 1-phosphate (R12956, EC 3.2.2.10). Catalysed by pyrimidine/purine-5'-nucleotide nucleosidase: CSSP291_02600.
Thymidine <=> Thymine. Thymidine + Orthophosphate <=> Thymine + 2-Deoxy-D-ribose 1-phosphate (R01570, EC 2.4.2.2, 2.4.2.4). Catalysed by thymidine phosphorylase: deoA (CSSP291_15595); purine/pyrimidine-nucleoside phosphorylase: CSSP291_13850.
dTTP => dTMP. dTTP + H2O <=> dTMP + Diphosphate (R11323, EC 3.6.1.9, 3.6.1.-). Catalysed by nucleoside triphosphate diphosphatase: mazG (CSSP291_02645); nucleoside triphosphate pyrophosphatase: CSSP291_16885.
Inosine <=> IMP. ATP + Inosine <=> ADP + IMP (R01131, EC 2.7.1.73). Catalysed by inosine kinase: CSSP291_13245.
Adenosine <=> Adenine. Adenosine + Orthophosphate <=> Adenine + alpha-D-Ribose 1-phosphate (R01561, EC 2.4.2.1). Catalysed by purine-nucleoside phosphorylase: CSSP291_15585; purine-nucleoside/S-methyl-5'-thioadenosine phosphorylase / adenosine deaminase: CSSP291_03295; purine/pyrimidine-nucleoside phosphorylase: CSSP291_13850.
Xanthine => Xanthosine 5'-phosphate. Xanthosine 5'-phosphate + Diphosphate <=> Xanthine + 5-Phospho-alpha-D-ribose 1-diphosphate (R02142, EC 2.4.2.22, 2.4.2.8). Catalysed by hypoxanthine phosphoribosyltransferase: CSSP291_14840; xanthine phosphoribosyltransferase: CSSP291_14420.
Xanthosine 5'-phosphate => Xanthosine. Xanthosine 5'-phosphate + H2O <=> Xanthosine + Orthophosphate (R02719, EC 3.1.3.5). Catalysed by 5'-nucleotidase: CSSP291_12600; 5'/3'-nucleotidase: surE; 5'-nucleotidase / UDP-sugar diphosphatase: ushA.
Xanthosine <=> Xanthine. Xanthosine + Orthophosphate <=> Xanthine + alpha-D-Ribose 1-phosphate (R02297, EC 2.4.2.1). Catalysed by purine-nucleoside phosphorylase: CSSP291_15585; purine/pyrimidine-nucleoside phosphorylase: CSSP291_13850.
ATP => AMP. ATP + H2O <=> AMP + Diphosphate (R00087, EC 3.6.1.9). Catalysed by nucleoside triphosphate diphosphatase: mazG.
ATP => dATP. ATP + Formate <=> dATP + CO2 + H2O (R11634, EC 1.1.98.6). Catalysed by ribonucleoside-triphosphate reductase (formate): CSSP291_01200.
GTP => GMP. GTP + H2O <=> GMP + Diphosphate (R00426, EC 3.6.1.9). Catalysed by nucleoside triphosphate diphosphatase: mazG.
GTP => dGTP. GTP + Formate <=> dGTP + CO2 + H2O (R11633, EC 1.1.98.6). Catalysed by ribonucleoside-triphosphate reductase (formate): CSSP291_01200.
UTP => UMP. UTP + H2O <=> UMP + Diphosphate (R00662, EC 3.6.1.9, 3.6.1.-). Catalysed by nucleoside triphosphate diphosphatase: mazG; nucleoside triphosphate pyrophosphatase: CSSP291_16885; UTP pyrophosphatase: CSSP291_16230.
UTP => dUTP. UTP + Formate <=> dUTP + CO2 + H2O (R11635, EC 1.1.98.6). Catalysed by ribonucleoside-triphosphate reductase (formate): CSSP291_01200.
CTP => CMP. CTP + H2O <=> CMP + Diphosphate (R00515, EC 3.6.1.65, 3.6.1.9, 3.6.1.-). Catalysed by nucleoside triphosphate diphosphatase: mazG; nucleoside triphosphate pyrophosphatase: CSSP291_16885; (d)CTP diphosphatase: CSSP291_10245.
CTP => dCTP. CTP + Formate <=> dCTP + CO2 + H2O (R11636, EC 1.1.98.6). Catalysed by ribonucleoside-triphosphate reductase (formate): CSSP291_01200.
Guanosine <=> GMP. ATP + Guanosine <=> ADP + GMP (R01228, EC 2.7.1.73). Catalysed by inosine kinase: CSSP291_13245.
XTP => Xanthosine 5'-phosphate. XTP + H2O <=> Xanthosine 5'-phosphate + Diphosphate (R02720, EC 3.6.1.66). Catalysed by XTP/dITP diphosphohydrolase: CSSP291_01985.
dIDP <=> dITP. ATP + dIDP <=> ADP + dITP (R03530, EC 2.7.4.6). Catalysed by nucleoside-diphosphate kinase: ndk.
dITP => 2'-Deoxyinosine 5'-phosphate. dITP + H2O <=> 2'-Deoxyinosine 5'-phosphate + Diphosphate (R03531, EC 3.6.1.66). Catalysed by XTP/dITP diphosphohydrolase: CSSP291_01985.
2'-Deoxyinosine 5'-phosphate => Deoxyinosine. 2'-Deoxyinosine 5'-phosphate + H2O <=> Deoxyinosine + Orthophosphate (R12958, EC 3.1.3.5, 3.1.3.89). Catalysed by 5'-nucleotidase: CSSP291_12600; 5'/3'-nucleotidase: surE; 5'-deoxynucleotidase: CSSP291_04700; 5'-nucleotidase / UDP-sugar diphosphatase: ushA.
Deoxyinosine <=> Hypoxanthine. Deoxyinosine + Orthophosphate <=> Hypoxanthine + 2-Deoxy-D-ribose 1-phosphate (R02748, EC 2.4.2.1). Catalysed by purine-nucleoside phosphorylase: CSSP291_15585.
XTP => XDP. XTP + H2O <=> XDP + Orthophosphate (R12589, EC 3.6.1.73). Catalysed by inosine/xanthosine triphosphatase: CSSP291_15480.
ITP => IDP. ITP + H2O <=> IDP + Orthophosphate (R00719, EC 3.6.1.73). Catalysed by inosine/xanthosine triphosphatase: CSSP291_15480.
IDP <=> ITP. ATP + IDP <=> ADP + ITP (R00722, EC 2.7.4.6). Catalysed by nucleoside-diphosphate kinase: ndk.
dAMP <=> dADP. ATP + dAMP <=> ADP + dADP (R01547, EC 2.7.4.3). Catalysed by adenylate kinase: adk.
dAMP => Deoxyadenosine. dAMP + H2O <=> Deoxyadenosine + Orthophosphate (R02088, EC 3.1.3.5, 3.1.3.89). Catalysed by 5'-nucleotidase: CSSP291_12600; 5'/3'-nucleotidase: surE; 5'-deoxynucleotidase: CSSP291_04700; 5'-nucleotidase / UDP-sugar diphosphatase: ushA.
Deoxyadenosine => Deoxyinosine. Deoxyadenosine + H2O <=> Deoxyinosine + Ammonia (R02556, EC 3.5.4.4). Catalysed by adenosine deaminase: CSSP291_09420.
Deoxyadenosine <=> Adenine. Deoxyadenosine + Orthophosphate <=> Adenine + 2-Deoxy-D-ribose 1-phosphate (R02557, EC 2.4.2.1). Catalysed by purine-nucleoside phosphorylase: CSSP291_15585.

This pathway is Nucleotide metabolism - Cronobacter sakazakii Sp291.
KEGG pathway csz01232
Class: Pathway map

Modules complete in this genome
Adenine ribonucleotide biosynthesis, IMP => ADP,ATP (M00049)
Guanine ribonucleotide biosynthesis, IMP => GDP,GTP (M00050)
Pyrimidine ribonucleotide biosynthesis, UMP => UDP/UTP,CDP/CTP (M00052)
Deoxyribonucleotide biosynthesis, ADP/GDP/CDP/UDP => dATP/dGTP/dCTP/dUTP (M00053)
Pyrimidine deoxyribonucleotide biosynthesis, UDP => dTTP (M00938)
Adenine ribonucleotide degradation, AMP => Urate (M00958)
